One subsystem of SRR9205940.asm1 (Gibbons-Lab/2021_microbiome_course_data), a genome-scale metabolic model of an organism or community that the file does not name: 6 reactions and 4 genes.
The model file names no subsystems; reactions are grouped by the subsystem or pathway that their identifiers have in BiGG, VMH, KEGG or MetaCyc, so a group may be only a fragment of its pathway.

1. Galactose-6-phosphate isomerase
   D-Galactose 6-phosphate ⇌ D-Tagatose 6-phosphate  (cytosol)
   MetaNetX MNXR99928

2. CT6PT
   CTP + D-Tagatose 6-phosphate → CDP + H+ + D-Tagatose 1,6-biphosphate  (cytosol)
   Genes: k141_88_69

3. UT6PT
   D-Tagatose 6-phosphate + UTP → H+ + D-Tagatose 1,6-biphosphate + UDP  (cytosol)
   Genes: k141_88_69

4. Aldose 1-epimerase (galactose), EC 5.1.3.3
   Beta D-Galactose → D-Galactose  (cytosol)
   Genes: k141_21_2 or k141_40_161
   Rhea 28675, 28676; MetaNetX MNXR99987

5. Galactose 1 phosphate uridylyltransferase, EC 2.7.7.10, 2.7.7.64
   Alpha-D-Galactose 1-phosphate + H+ + UTP ⇌ Diphosphate + UDPgalactose  (cytosol)
   Rhea 14209, 14210; KEGG R00502; MetaNetX MNXR100014

6. Raffinose galactohydrolase, EC 3.2.1.22
   H2O + Raffinose → D-Galactose + Sucrose  (cytosol)
   Genes: k141_44_55
   KEGG R01103, R06070; MetaNetX MNXR103419

Subsystem: Galactose metabolism